SRR22360824_bin.17 (ParkinsonLab/Chicken_microbiome): LWP-GS
Organism: an organism or community that the file does not name
3 reactions and 2 genes.

reaction | equation | compartment | EC | gene rule | PMID
Formate:tetrahydrofolate ligase (ADP-forming) | ATP + Formate + Tetrahydrofolate -> Phosphate + ADP + 10-Formyltetrahydrofolate | cytosol | 6.3.4.3 | k141_16653_30908_32563 | -
5,10-Methenyltetrahydrofolate 5-hydrolase(decyclizing) | H2O + 5-10-Methenyltetrahydrofolate <-> H+ + 10-Formyltetrahydrofolate | cytosol | 3.5.4.9 | k141_97781_4947_5777 | -
5,10-methylenetetrahydrofolate:NADP+ oxidoreductase | NADP + 5-10-Methylenetetrahydrofolate <-> NADPH + 5-10-Methenyltetrahydrofolate | cytosol | 1.5.1.5 | k141_97781_4947_5777 | -